One subsystem of Lactobacillus_SEED_model (Devlin-Moyer/macaw), a genome-scale metabolic model of an organism or community that the file does not name: 9 reactions and 6 genes.
The model file names no subsystems; reactions are grouped by the subsystem or pathway that their identifiers have in BiGG, VMH, KEGG or MetaCyc, so a group may be only a fragment of its pathway.

reaction | equation | compartment | EC | gene rule | PMID
D-erythrose 4-phosphate:NAD+ oxidoreductase | H2O + NAD + D-Erythrose4-phosphate → NADH + 2 H+ + 4-Phosphoerythronate | cytosol_0 | 1.2.1.72 | NC_004567.2_prot_YP_004888763.1_667 | -
ATP:pyridoxal 5'-phosphotransferase | ATP + Pyridoxal ⇌ ADP + Pyridoxal phosphate + H+ | cytosol_0 | 2.7.1.35 | NC_004567.2_prot_YP_004888827.1_729 or NC_004567.2_prot_YP_004888572.1_476 | -
O-Phospho-4-hydroxy-L-threonine phospho-lyase (adding water) | H2O + 4-(Phosphonooxy)-threonine → Phosphate + 4-Hydroxy-L-threonine | cytosol_0 | 4.2.3.1 | NC_004567.2_prot_YP_004890382.1_2267 | -
ATP pyridoxine 5 phosphotransferase | ATP + Pyridoxol ⇌ ADP + H+ + Pyridoxine phosphate | cytosol_0 | 2.7.1.-, 2.7.1.35 | NC_004567.2_prot_YP_004888827.1_729 or NC_004567.2_prot_YP_004888572.1_476 | -
Pyridoxine 5-phosphate:oxygen oxidoreductase (deaminating) | O2 + Pyridoxine phosphate → Pyridoxal phosphate + H2O2 | cytosol_0 | 1.4.3.5 | NC_004567.2_prot_YP_004890972.1_2835 | -
ATP:pyridoxal 5'-phosphotransferase | ATP + PM ⇌ ADP + H+ + Pyridoxamine phosphate | cytosol_0 | 2.7.1.35 | NC_004567.2_prot_YP_004888827.1_729 or NC_004567.2_prot_YP_004888572.1_476 | -
Pyridoxamine-5'-phosphate:oxygen oxidoreductase (deaminating) | H2O + O2 + Pyridoxamine phosphate → NH3 + Pyridoxal phosphate + H2O2 | cytosol_0 | 1.4.3.5 | NC_004567.2_prot_YP_004890972.1_2835 | -
O-Phospho-4-hydroxy-L-threonine:2-oxoglutarate aminotransferase | 2-Oxoglutarate + 4-(Phosphonooxy)-threonine ⇌ L-Glutamate + 2-Oxo-3-hydroxy-4-phosphobutanoate | cytosol_0 | 2.6.1.52 | NC_004567.2_prot_YP_004888256.1_163 | -
Pyridoxal 5 phosphate synthase | D-Ribulose5-phosphate + L-Glutamine + Glyceraldehyde3-phosphate → Phosphate + H+ + 3 H2O + L-Glutamate + Pyridoxal phosphate | cytosol_0 | - | unknown gene | -

Genes: NC_004567.2_prot_YP_004888763.1_667, NC_004567.2_prot_YP_004890972.1_2835, NC_004567.2_prot_YP_004888827.1_729, NC_004567.2_prot_YP_004888572.1_476, NC_004567.2_prot_YP_004890382.1_2267, NC_004567.2_prot_YP_004888256.1_163

Subsystem: Vitamin B6 metabolism